Vitamin B6 metabolism in Buchnera aphidicola subsp. Acyrthosiphon pisum (strain JF99)
Subsystem of Path2Models BMID000000142739, a genome-scale metabolic model of Buchnera aphidicola subsp. Acyrthosiphon pisum (strain JF99). It holds 2 reactions and 2 genes.
The model assigns no subsystems; reactions are grouped by the KEGG pathway of their KEGG reaction, so a group may be only a fragment of its pathway. Arrows are two-way because the pipeline did not curate directions.

1. O-Phospho-4-hydroxy-L-threonine phospho-lyase (adding water), EC 4.2.3.1
   H2O + 4-(phosphonooxy)-L-threonine <-> 4-hydroxy-L-threonine + phosphate  (intracellular)
   Genes: CWS_01010

2. O-Phospho-4-hydroxy-L-threonine:2-oxoglutarate aminotransferase, EC 2.6.1.52
   2-oxoglutarate + 4-(phosphonooxy)-L-threonine <-> (R)-3-hydroxy-2-oxo-4-(phosphonatoooxy)butanoate + L-glutamate  (intracellular)
   Genes: CWS_01625

Genes: CWS_01010, CWS_01625